155 (SBRG/bigg_models): Glyoxylate Metabolism
Organism: Escherichia coli str. K-12 substr. MG1655
4 reactions and 4 genes.

1. Glyoxalate carboligase, EC 4.1.1.47
   2 Glyoxylate + H+ -> CO2 + 2-Hydroxy-3-oxopropanoate  (cytosol)
   Genes: gcl [b0507]

2. Glycerate kinase, EC 2.7.1.31
   (R)-Glycerate + ATP -> H+ + ADP + 3-Phospho-D-glycerate  (cytosol)
   Genes: glxK [b0514]

3. Glycolate dehydrogenase (NAD), EC 1.1.1.26, 1.1.1.29, 1.1.1.79
   H+ + Glyoxylate + NADH -> NAD+ + Glycolate  (cytosol)
   Genes: ghrB [b3553] or ghrA [b1033]

4. Glycolate dehydrogenase (NADP), EC 1.1.1.79
   H+ + NADPH + Glyoxylate -> NADP+ + Glycolate  (cytosol)
   Genes: ghrA [b1033] or ghrB [b3553]